Pathway: Galactose metabolism - Vibrio sp. HB236076
KEGG pathway vih00052
Organism: Vibrio sp. HB236076 (Prokaryotes > Bacteria > other Gammaproteobacteria > Vibrio)
Genes are placed on KEGG's reference pathway by orthology. The organism may not use every step.
Only part of this genome's gene assignments is listed here.
Class: Metabolism > Carbohydrate metabolism

[Galactose degradation, Leloir pathway, galactose => alpha-D-glucose-1P (module M00632, complete in this genome)]
1) D-Galactose => alpha-D-Galactose. Reaction R10619.
2) alpha-D-Galactose => alpha-D-Galactose 1-phosphate. ATP + alpha-D-Galactose <=> ADP + alpha-D-Galactose 1-phosphate (R01092, EC 2.7.1.6). Catalysed by galactokinase: galK (AB0763_13555), galK (AB0763_14590).
3) alpha-D-Galactose 1-phosphate + UDP-glucose <=> UDP-alpha-D-galactose + D-Glucose 1-phosphate. Reaction R00955.
4) UDP-alpha-D-galactose <=> UDP-glucose. UDP-glucose <=> UDP-alpha-D-galactose (R00291, EC 5.1.3.2). Catalysed by UDP-glucose 4-epimerase: galE (AB0763_02535), galE (AB0763_14580).

[Further reactions]
  D-Tagatose 6-phosphate <=> D-Tagatose 1,6-bisphosphate. D-Tagatose 6-phosphate + ATP <=> D-Tagatose 1,6-bisphosphate + ADP (R03236, EC 2.7.1.11). Catalysed by 6-phosphofructokinase 1: pfkA (AB0763_12210).
  D-Tagatose 6-phosphate <=> D-Tagatose 1,6-bisphosphate. CTP + D-Tagatose 6-phosphate <=> CDP + D-Tagatose 1,6-bisphosphate (R03237, EC 2.7.1.11). Catalysed by 6-phosphofructokinase 1: pfkA.
  D-Tagatose 6-phosphate <=> D-Tagatose 1,6-bisphosphate. UTP + D-Tagatose 6-phosphate <=> UDP + D-Tagatose 1,6-bisphosphate (R03238, EC 2.7.1.11). Catalysed by 6-phosphofructokinase 1: pfkA.
  D-Tagatose 6-phosphate <=> D-Tagatose 1,6-bisphosphate. ITP + D-Tagatose 6-phosphate <=> IDP + D-Tagatose 1,6-bisphosphate (R03239, EC 2.7.1.11). Catalysed by 6-phosphofructokinase 1: pfkA.
  Sucrose => D-Glucose + D-Fructose. Sucrose + H2O <=> D-Fructose + D-Glucose (R00801, EC 3.2.1.26). Catalysed by beta-fructofuranosidase: AB0763_01785.
  Raffinose => Melibiose. Raffinose + H2O <=> Melibiose + D-Fructose (R02410, EC 3.2.1.26). Catalysed by beta-fructofuranosidase: AB0763_01785.
  Stachyose => D-Gal alpha 1->6D-Gal alpha 1->6D-Glucose. Stachyose + H2O <=> D-Gal alpha 1->6D-Gal alpha 1->6D-Glucose + D-Fructose (R03635, EC 3.2.1.26). Catalysed by beta-fructofuranosidase: AB0763_01785.
  D-Glucose 1-phosphate <=> UDP-glucose. UTP + D-Glucose 1-phosphate <=> Diphosphate + UDP-glucose (R00289, EC 2.7.7.9). Catalysed by UTP--glucose-1-phosphate uridylyltransferase: galU (AB0763_02530).
  D-Glucose 1-phosphate <=> alpha-D-Glucose 6-phosphate (R00959, EC 5.4.2.2). Catalysed by phosphoglucomutase: pgm (AB0763_09455).

[Modules complete in this genome]
  Galactose degradation, Leloir pathway, galactose => alpha-D-glucose-1P (M00632)
  UDP-Gal biosynthesis, Gal => UDP-Gal (M00554)
